Pathway: beta-Alanine metabolism - Salmonella enterica subsp. enterica serovar Typhimurium U288
KEGG pathway setu00410
Organism: Salmonella enterica subsp. enterica serovar Typhimurium U288 (Prokaryotes > Bacteria > Enterobacteria > Salmonella)
Derived from the reference map by orthology, which does not show that the pathway is active here.
Only part of this genome's gene assignments is listed here.
Class: Metabolism > Metabolism of other amino acids

Reactions
  Propenoyl-CoA <=> 3-Hydroxypropionyl-CoA. 3-Hydroxypropionyl-CoA <=> Propenoyl-CoA + H2O (R03045, EC 4.2.1.17). Catalysed by 3-hydroxyacyl-CoA dehydrogenase / enoyl-CoA hydratase / 3-hydroxybutyryl-CoA epimerase: fadJ (STU288_08325); 3-hydroxyacyl-CoA dehydrogenase / enoyl-CoA hydratase / 3-hydroxybutyryl-CoA epimerase / enoyl-CoA isomerase: fadB (STU288_20080).
  3-Oxopropanoate => Acetyl-CoA. 3-Oxopropanoate + CoA + NAD+ <=> Acetyl-CoA + CO2 + NADH + H+ (R00705, EC 1.2.1.18, 1.2.1.27). Catalysed by malonate-semialdehyde dehydrogenase (acetylating) / methylmalonate-semialdehyde dehydrogenase: STU288_22180.
  3-Oxopropanoate => Acetyl-CoA. 3-Oxopropanoate + CoA + NADP+ <=> Acetyl-CoA + CO2 + NADPH + H+ (R00706, EC 1.2.1.18). Catalysed by malonate-semialdehyde dehydrogenase (acetylating) / methylmalonate-semialdehyde dehydrogenase: STU288_22180.
  beta-Alanine <=> 3-Oxopropanoate. beta-Alanine + 2-Oxoglutarate <=> 3-Oxopropanoate + L-Glutamate (R00908, EC 2.6.1.19). Catalysed by 4-aminobutyrate aminotransferase / (S)-3-amino-2-methylpropionate transaminase / 5-aminovalerate transaminase: STU288_14130.
  beta-Alanine => Pantothenate. ATP + (R)-Pantoate + beta-Alanine <=> AMP + Diphosphate + Pantothenate (R02473, EC 6.3.2.1). Catalysed by pantoate--beta-alanine ligase: panC (STU288_00915).
  L-Aspartate => beta-Alanine. L-Aspartate <=> beta-Alanine + CO2 (R00489, EC 4.1.1.11). Catalysed by aspartate 1-decarboxylase: STU288_00910.
  5,6-Dihydrouracil <=> Uracil. 5,6-Dihydrouracil + NAD+ <=> Uracil + NADH + H+ (R00977, EC 1.3.1.1). Catalysed by dihydropyrimidine dehydrogenase (NAD+) subunit PreT: STU288_07315; dihydropyrimidine dehydrogenase (NAD+) subunit PreA: STU288_07320.
  4-Aminobutyraldehyde => 4-Aminobutanoate. 4-Aminobutyraldehyde + NAD+ + H2O <=> 4-Aminobutanoate + NADH + H+ (R02549, EC 1.2.1.19). Catalysed by aminobutyraldehyde dehydrogenase: STU288_04335.
